Alanine and aspartate metabolism in Enterococcus faecium E0045
Subsystem of AGORA2 Enterococcus faecium E0045, a genome-scale metabolic model of Enterococcus faecium E0045, version 2.01. It holds 6 reactions and 8 genes.

- L-alanine ⇌ D-alanine in the cytosol. Alanine Racemase (EC 5.1.1.1), encoded by 1138880.3.1633.peg.
- 2 D-alanine + ATP → ADP + D-Alanyl-D-alanine + H+ + phosphate in the cytosol. D-alanine--D-alanine ligase (EC 6.3.2.4), no gene assigned.
- N(omega)-(L-Arginino)succinate ⇌ L-arginine + Fumarate in the cytosol. Argininosuccinate Lyase (EC 4.3.2.1), encoded by 1138880.3.1048_25.peg.
- L-aspartate + ATP + L-glutamine + H2O → AMP + L-asparagine + L-glutamate + H+ + Diphosphate in the cytosol. Asparagine Synthase (Glutamine-Hydrolysing) (EC 6.3.5.4), encoded by 1138880.3.561_11.peg.
- L-asparagine + H2O → L-aspartate + Ammonium in the cytosol. L-Asparagine Amidohydrolase / Cyanoamino Acid Metabolism / Nitrogen Metabolism Ec:3.5.1.1 Ec:3.5.1.38, encoded by 1138880.3.2455_15.peg.
- 2-Oxoglutarate + L-aspartate ⇌ L-glutamate + Oxaloacetate in the cytosol. Aspartate Transaminase (EC 2.6.1.1), encoded by 1138880.3.1230.peg or 1138880.3.265.peg or 1138880.3.416.peg or 1138880.3.84.peg.

Genes: 1138880.3.1633.peg, 1138880.3.1048_25.peg, 1138880.3.561_11.peg, 1138880.3.1230.peg, 1138880.3.265.peg, 1138880.3.416.peg, 1138880.3.84.peg, 1138880.3.2455_15.peg